reducedModel-iJO-EX_glc(e)-aerobic (zakandrewking/optSwap): Cofactor and Prosthetic Group Biosynthesis
Organism: Escherichia coli str. K-12 substr. MG1655
186 reactions and 160 genes.

reaction | equation | compartment | EC | gene rule | PMID
ADCS: 4-amino-4-deoxychorismate synthase | chorismate + L-Glutamine → 4-amino-4-deoxychorismate + L-Glutamate | cytosol | 2.6.1.85 | pabA [b3360] and pabB [b1812] | -
ADCL: 4-aminobenzoate synthase | 4-amino-4-deoxychorismate → 4-Aminobenzoate + H+ + Pyruvate | cytosol | 4.1.3.38 | pabC [b1096] | -
DHPS2: dihydropteroate synthase | 4-Aminobenzoate + 6-hydroxymethyl-dihydropterin pyrophosphate → Dihydropteroate + Diphosphate | cytosol | 2.5.1.15 | folP [b3177] | -
DHFS: dihydrofolate synthase | ATP + Dihydropteroate + L-Glutamate → ADP + 7,8-Dihydrofolate + H+ + Phosphate | cytosol | 6.3.2.12, 6.3.2.17 | folC [b2315] | -
DHFR: dihydrofolate reductase | 7,8-Dihydrofolate + H+ + NADPH → NADP+ + 5,6,7,8-Tetrahydrofolate | cytosol | 1.5.1.3 | folM [b1606] or folA [b0048] | -
DXPS: 1-deoxy-D-xylulose 5-phosphate synthase | Glyceraldehyde 3-phosphate + H+ + Pyruvate → CO2 + 1-deoxy-D-xylulose 5-phosphate | cytosol | 2.2.1.7 | dxs [b0420] | -
DXPRIi: 1-deoxy-D-xylulose reductoisomerase | 1-deoxy-D-xylulose 5-phosphate + H+ + NADPH → 2-C-methyl-D-erythritol 4-phosphate + NADP+ | cytosol | 1.1.1.267 | dxr [b0173] | -
MEPCT: 2-C-methyl-D-erythritol 4-phosphate cytidylyltransferase | 2-C-methyl-D-erythritol 4-phosphate + CTP + H+ → 4-(cytidine 5'-diphospho)-2-C-methyl-D-erythritol + Diphosphate | cytosol | 2.7.7.60 | ispD [b2747] | -
CDPMEK: 4-(cytidine 5'-diphospho)-2-C-methyl-D-erythritol kinase | 4-(cytidine 5'-diphospho)-2-C-methyl-D-erythritol + ATP → 2-phospho-4-(cytidine 5'-diphospho)-2-C-methyl-D-erythritol + ADP + H+ | cytosol | 2.7.1.148 | ispE [b1208] | -
MECDPS: 2-C-methyl-D-erythritol 2,4-cyclodiphosphate synthase | 2-phospho-4-(cytidine 5'-diphospho)-2-C-methyl-D-erythritol → 2-C-methyl-D-erythritol 2,4-cyclodiphosphate + CMP | cytosol | 4.6.1.12 | ispF [b2746] | -
MECDPDH5: 2C-methyl-D-erythritol 2,4 cyclodiphosphate dehydratase | 2-C-methyl-D-erythritol 2,4-cyclodiphosphate + 2 Flavodoxin reduced + H+ → 2 flavodoxin semi oxidized + 1-hydroxy-2-methyl-2-(E)-butenyl 4-diphosphate + H2O | cytosol | - | (fldB [b2895] and ispG [b2515]) or (fldA [b0684] and ispG [b2515]) | -
DMPPS: 1-hydroxy-2-methyl-2-(E)-butenyl 4-diphosphate reductase (dmpp) | H+ + 1-hydroxy-2-methyl-2-(E)-butenyl 4-diphosphate + NADH → Dimethylallyl diphosphate + H2O + NAD+ | cytosol | 1.17.1.2 | ispH [b0029] | -
DMATT: dimethylallyltranstransferase | Dimethylallyl diphosphate + Isopentenyl diphosphate → Geranyl diphosphate + Diphosphate | cytosol | 2.5.1.1 | ispA [b0421] | -
GRTT: geranyltranstransferase | Geranyl diphosphate + Isopentenyl diphosphate → Farnesyl diphosphate + Diphosphate | cytosol | 2.5.1.10 | ispA [b0421] | -
HEMEOS: Heme O synthase | Farnesyl diphosphate + H2O + Protoheme → Heme O + Diphosphate | cytosol | 2.5.1.- | cyoE [b0428] | -
OCTDPS: Octaprenyl pyrophosphate synthase | Farnesyl diphosphate + 5 Isopentenyl diphosphate → all-trans-Octaprenyl diphosphate + 5 Diphosphate | cytosol | 2.5.1.90 | ispB [b3187] | -
DHNAOT4: 1,4-dihydroxy-2-naphthoate octaprenyltransferase | 1,4-Dihydroxy-2-naphthoate + H+ + all-trans-Octaprenyl diphosphate → 2-Demethylmenaquinol 8 + CO2 + Diphosphate | cytosol | 2.5.1.74 | menA [b3930] | -
AMMQLT8: S-adenosylmethione:2-demthylmenaquinole methyltransferase (menaquinone 8) | 2-Demethylmenaquinol 8 + S-Adenosyl-L-methionine → S-Adenosyl-L-homocysteine + H+ + Menaquinol 8 | cytosol | 2.1.1.163 | ubiE [b3833] | -
HBZOPT: Hydroxybenzoate octaprenyltransferase | 4-Hydroxybenzoate + all-trans-Octaprenyl diphosphate → 3-Octaprenyl-4-hydroxybenzoate + Diphosphate | cytosol | 2.5.1.39 | ubiA [b4040] | -
OPHBDC: Octaprenyl-hydroxybenzoate decarboxylase | 3-Octaprenyl-4-hydroxybenzoate + H+ → 2-Octaprenylphenol + CO2 | cytosol | 4.1.1.98 | ubiD [b3843] and ubiX [b2311] | -
OPHHX: 2-Octaprenylphenol hydroxylase | 2-Octaprenylphenol + 0.5 O2 → 2-Octaprenyl-6-hydroxyphenol | cytosol | - | ubiB [b3835] | -
OHPHM: 2-octaprenyl-6-hydroxyphenol methylase | 2-Octaprenyl-6-hydroxyphenol + S-Adenosyl-L-methionine → 2-Octaprenyl-6-methoxyphenol + S-Adenosyl-L-homocysteine + H+ | cytosol | 2.1.1.222 | ubiG [b2232] | -
OMPHHX: 2-octaprenyl-6-methoxyphenol hydroxylase | 2-Octaprenyl-6-methoxyphenol + 0.5 O2 → 2-Octaprenyl-6-methoxy-1,4-benzoquinol | cytosol | - | ubiH [b2907] | -
OMBZLM: 2-Octaprenyl-6-methoxy-benzoquinol methylase | 2-Octaprenyl-6-methoxy-1,4-benzoquinol + S-Adenosyl-L-methionine → 2-Octaprenyl-3-methyl-6-methoxy- 1,4-benzoquinol + S-Adenosyl-L-homocysteine + H+ | cytosol | 2.1.1.201 | ubiE [b3833] | -
OMMBLHX: 2-Octaprenyl-3-methyl-6-methoxy-1,4-benzoquinol hydroxylase | 2-Octaprenyl-3-methyl-6-methoxy- 1,4-benzoquinol + 0.5 O2 → 2-Octaprenyl-3-methyl-5-hydroxy-6-methoxy-1,4-benzoquinol | cytosol | - | ubiF [b0662] | -
DMQMT: 3-Dimethylubiquinonol 3-methyltransferase | 2-Octaprenyl-3-methyl-5-hydroxy-6-methoxy-1,4-benzoquinol + S-Adenosyl-L-methionine → S-Adenosyl-L-homocysteine + H+ + Ubiquinol-8 | cytosol | 2.1.1.64 | ubiG [b2232] | -
OMMBLHX3: 2-Octaprenyl-3-methyl-6-methoxy-1,4-benzoquinol hydroxylase (anaerobic) | 2-Octaprenyl-3-methyl-6-methoxy- 1,4-benzoquinol + 2 ATP + 3 H2O + NAD+ → 2-Octaprenyl-3-methyl-5-hydroxy-6-methoxy-1,4-benzoquinol + 2 ADP + 3 H+ + NADH + 2 Phosphate | cytosol | - | - | -
OMPHHX3: 2-octaprenyl-6-methoxyphenol hydroxylase (anaerobic) | 2-Octaprenyl-6-methoxyphenol + 2 ATP + 3 H2O + NAD+ → 2-Octaprenyl-6-methoxy-1,4-benzoquinol + 2 ADP + 3 H+ + NADH + 2 Phosphate | cytosol | - | - | -
OPHHX3: 2-Octaprenylphenol hydroxylase (anaerobic) | 2-Octaprenylphenol + 2 ATP + 3 H2O + NAD+ → 2-Octaprenyl-6-hydroxyphenol + 2 ADP + 3 H+ + NADH + 2 Phosphate | cytosol | - | - | -
UDCPDPS: Undecaprenyl diphosphate synthase | Farnesyl diphosphate + 8 Isopentenyl diphosphate → 8 Diphosphate + Undecaprenyl diphosphate | cytosol | 2.5.1, 2.5.1.31, 2.5.1. | ispU [b0174] | -
IPDDI: isopentenyl-diphosphate D-isomerase | Isopentenyl diphosphate ⇌ Dimethylallyl diphosphate | cytosol | 5.3.3.2 | idi [b2889] | -
IPDPS: 1-hydroxy-2-methyl-2-(E)-butenyl 4-diphosphate reductase (ipdp) | H+ + 1-hydroxy-2-methyl-2-(E)-butenyl 4-diphosphate + NADH → H2O + Isopentenyl diphosphate + NAD+ | cytosol | 1.17.1.2 | ispH [b0029] | -
PDX5PS: Pyridoxine 5'-phosphate synthase | 1-deoxy-D-xylulose 5-phosphate + NAD+ + O-Phospho-4-hydroxy-L-threonine → CO2 + H+ + 2 H2O + NADH + Pyridoxine 5'-phosphate + Phosphate | cytosol | - | pdxA [b0052] and pdxJ [b2564] | -
PDX5PO2: pyridoxine 5'-phosphate oxidase (anaerboic | NAD+ + Pyridoxine 5'-phosphate → H+ + NADH + Pyridoxal 5'-phosphate | cytosol | - | - | -
ALATA_D2: D-alanine transaminase | D-Alanine + Pyridoxal 5'-phosphate → Pyridoxamine 5'-phosphate + Pyruvate | cytosol | - | glyA [b2551] or ltaE [b0870] | -
HYPOE: hypothetical enyme | H2O + Pyridoxamine 5'-phosphate → Phosphate + Pyridoxamine | cytosol | 3.1.3.74 | - | -
PYDAMK: pyridoxamine kinase | ATP + Pyridoxamine → ADP + H+ + Pyridoxamine 5'-phosphate | cytosol | 2.7.1.35 | pdxK [b2418] | -
PYAM5PO: pyridoxamine 5'-phosphate oxidase | H2O + O2 + Pyridoxamine 5'-phosphate → Hydrogen peroxide + Ammonium + Pyridoxal 5'-phosphate | cytosol | 1.4.3.5 | pdxH [b1638] | -
ALATA_L2: alanine transaminase | L-Alanine + Pyridoxal 5'-phosphate → Pyridoxamine 5'-phosphate + Pyruvate | cytosol | - | ltaE [b0870] or glyA [b2551] | -
PYDXPP: Pyridoxal 5-phosphate phosphatase | H2O + Pyridoxal 5'-phosphate → Phosphate + Pyridoxal | cytosol | 3.1.3.74 | cof [b0446] or yigL [b3826] or ybhA [b0766] | -
PYDXK: pyridoxal kinase | ATP + Pyridoxal → ADP + H+ + Pyridoxal 5'-phosphate | cytosol | 2.7.1.35 | pdxY [b1636] or pdxK [b2418] | -
PDX5POi: pyridoxine 5'-phosphate oxidase | O2 + Pyridoxine 5'-phosphate → Hydrogen peroxide + Pyridoxal 5'-phosphate | cytosol | 1.4.3.5 | pdxH [b1638] | -
PDXPP: Pyridoxine 5-phosphate phosphatase | H2O + Pyridoxine 5'-phosphate → Phosphate + Pyridoxine | cytosol | 3.1.3.74 | ybhA [b0766] | -
PYDXNK: pyridoxine kinase | ATP + Pyridoxine → ADP + H+ + Pyridoxine 5'-phosphate | cytosol | 2.7.1.35 | pdxK [b2418] | -
THZPSN3: thiazole phosphate synthesis | ATP + dehydroglycine + 1-deoxy-D-xylulose 5-phosphate + H+ + IscS with bound sulfur + NADPH → 4-Methyl-5-(2-phosphoethyl)-thiazole + AMP + CO2 + 2 H2O + IscS sulfur acceptor protein + NADP+ + Diphosphate | cytosol | - | iscS [b2530] and thiF [b3992] and thiH [b3990] and thiI [b0423] and thiS [b4407] | -
TMPPP: thiamine-phosphate diphosphorylase | 2-Methyl-4-amino-5-hydroxymethylpyrimidine diphosphate + 4-Methyl-5-(2-phosphoethyl)-thiazole + H+ → Diphosphate + Thiamin monophosphate | cytosol | 2.5.1.3 | thiE [b3993] | -
TMPK: thiamine-phosphate kinase | ATP + Thiamin monophosphate → ADP + Thiamine diphosphate | cytosol | 2.7.4.16 | thiL [b0417] | -
TDP: thiamin pyrophosphatase | H2O + Thiamine diphosphate → H+ + Phosphate + Thiamin monophosphate | cytosol | 3.6.1, 3.6.1.-, 3.6.1.15 | nudJ [b1134] | -
ICYSDS: ISC Cysteine desulfuration | L-Cysteine + IscS sulfur acceptor protein → L-Alanine + IscS with bound sulfur | cytosol | - | iscS [b2530] | -
AOXSr2: 8-amino-7-oxononanoate synthase | L-Alanine + Pimeloyl-[acyl-carrier protein] → 8-Amino-7-oxononanoate + acyl carrier protein + CO2 | cytosol | 2.3.1.47 | bioF [b0776] | -
AMAOTr: adenosylmethionine-8-amino-7-oxononanoate transaminase | 8-Amino-7-oxononanoate + S-Adenosyl-L-methionine → S-Adenosyl-4-methylthio-2-oxobutanoate + 7,8-Diaminononanoate | cytosol | 2.6.1.62 | bioA [b0774] | -
DBTS: dethiobiotin synthase | ATP + CO2 + 7,8-Diaminononanoate → ADP + Dethiobiotin + 3 H+ + Phosphate | cytosol | 6.3.3.3 | bioD [b0778] | -
BTS5: Biotin synthase | [2Fe-2S] iron-sulfur cluster + S-Adenosyl-L-methionine + Dethiobiotin → [2Fe-1S] desulfurated iron-sulfur cluster + Biotin + 5'-Deoxyadenosine + H+ + L-Methionine | cytosol | - | bioB [b0775] | -
I2FE2SR: ISC [2Fe-2S] regeneration | [2Fe-1S] desulfurated iron-sulfur cluster + IscS with bound sulfur + IscU scaffold protein → 4 H+ + IscS sulfur acceptor protein + IscU with bound [2Fe-2S] cluster | cytosol | - | iscS [b2530] and iscU [b2529] | -
I2FE2SS2: ISC [2Fe-2S] Synthesis II | FADH2 + 2 Fe2+ + 2 IscS with bound sulfur + IscU with bound [2Fe-2S] cluster → FAD + 6 H+ + 2 IscS sulfur acceptor protein + IscU with two bound [2Fe-2S] clusters | cytosol | - | cyaY [b3807] and iscS [b2530] and iscU [b2529] | -
I4FE4SR: ISC [4Fe-4S] Reduction | FADH2 + 2 H+ + IscU with two bound [2Fe-2S] clusters → FAD + IscU with bound [4Fe-4S] cluster | cytosol | - | iscU [b2529] | -
I4FE4ST: ISC [4Fe-4S] Transfer | 4 H+ + IscU with bound [4Fe-4S] cluster → [4Fe-4S] iron-sulfur cluster + IscU scaffold protein | cytosol | - | iscA [b2528] and iscU [b2529] | -
FESD1s: iron-sulfur cluster damage (peroxide, spontaneous) | 2 [4Fe-4S] iron-sulfur cluster + 2 H+ + Hydrogen peroxide → 2 [3Fe-4S] damaged iron-sulfur cluster + 2 Fe3+ + 2 H2O | cytosol | - | none (spontaneous) | -
FESR: iron-sulfur cluster repair | [3Fe-4S] damaged iron-sulfur cluster + Fe2+ → [4Fe-4S] iron-sulfur cluster | cytosol | - | ytfE [b4209] | -
LIPOS: Lipoate synthase | [4Fe-4S] iron-sulfur cluster + 2 S-Adenosyl-L-methionine + H+ + NAD+ + octanoate (protein bound) → [2Fe-2S] iron-sulfur cluster + 2 5'-Deoxyadenosine + 2 Fe2+ + lipoate (protein bound) + 2 L-Methionine + NADH | cytosol | - | lipA [b0628] | -
5DOAN: 5'-deoxyadenosine nuclosidase | 5'-Deoxyadenosine + H2O → 5'-deoxyribose + Adenine | cytosol | - | mtn [b0159] | -
FCLT: Ferrochelatase | Fe2+ + Protoporphyrin → 2 H+ + Protoheme | cytosol | 4.99.1.1 | hemH [b0475] | -
I2FE2SS: ISC [2Fe-2S] Synthesis | FADH2 + 2 Fe2+ + 2 IscS with bound sulfur + IscU scaffold protein → FAD + 6 H+ + 2 IscS sulfur acceptor protein + IscU with bound [2Fe-2S] cluster | cytosol | - | cyaY [b3807] and iscS [b2530] and iscU [b2529] | -
I2FE2ST: ISC [2Fe-2S] Transfer | 4 H+ + IscU with bound [2Fe-2S] cluster → [2Fe-2S] iron-sulfur cluster + IscU scaffold protein | cytosol | - | iscA [b2528] and iscU [b2529] | -
S2FE2SS: SUF [2Fe-2S] Synthesis | ATP + FADH2 + 2 Fe2+ + H2O + SufBCD scaffold complex + 2 SufSE with bound sulfur → ADP + FAD + 7 H+ + Phosphate + SufBCD with bound [2Fe-2S] cluster + 2 SufSE sulfur acceptor complex | cytosol | - | cyaY [b3807] and sufB [b1683] and sufC [b1682] and sufD [b1681] and sufE [b1679] and sufS [b1680] | -
S2FE2SS2: SUF [2Fe-2S] Synthesis II | ATP + FADH2 + 2 Fe2+ + H2O + SufBCD with bound [2Fe-2S] cluster + 2 SufSE with bound sulfur → ADP + FAD + 7 H+ + Phosphate + SufBCD with two bound [2Fe-2S] clusters + 2 SufSE sulfur acceptor complex | cytosol | - | cyaY [b3807] and sufB [b1683] and sufC [b1682] and sufD [b1681] and sufE [b1679] and sufS [b1680] | -
S4FE4SR: SUF [4Fe-4S] Reduction | FADH2 + 2 H+ + SufBCD with two bound [2Fe-2S] clusters → FAD + SufBCD with bound [4Fe-4S] cluster | cytosol | - | sufB [b1683] and sufC [b1682] and sufD [b1681] | -
S4FE4ST: SUF [4Fe-4S] Transfer | 4 H+ + SufBCD with bound [4Fe-4S] cluster → [4Fe-4S] iron-sulfur cluster + SufBCD scaffold complex | cytosol | - | sufA [b1684] and sufB [b1683] and sufC [b1682] and sufD [b1681] | -
S2FE2SR: SUF [2Fe-2S] regeneration | [2Fe-1S] desulfurated iron-sulfur cluster + ATP + H2O + SufBCD scaffold complex + SufSE with bound sulfur → ADP + 5 H+ + Phosphate + SufBCD with bound [2Fe-2S] cluster + SufSE sulfur acceptor complex | cytosol | - | sufB [b1683] and sufC [b1682] and sufD [b1681] and sufE [b1679] and sufS [b1680] | -
S2FE2ST: SUF [2Fe-2S] Transfer | 4 H+ + SufBCD with bound [2Fe-2S] cluster → [2Fe-2S] iron-sulfur cluster + SufBCD scaffold complex | cytosol | - | sufA [b1684] and sufB [b1683] and sufC [b1682] and sufD [b1681] | -
SCYSDS: SUF Cysteine desulfuration | L-Cysteine + SufSE sulfur acceptor complex → L-Alanine + SufSE with bound sulfur | cytosol | - | sufE [b1679] and sufS [b1680] | -
SHCHF: sirohydrochlorin ferrochelatase | Fe2+ + sirohydrochlorin → 3 H+ + Siroheme | cytosol | 4.99.1.4 | cysG [b3368] | -
FE3Ri: Fe(III) reduction | FADH2 + 2 Fe3+ → FAD + 2 Fe2+ + 2 H+ | cytosol | - | fre [b3844] | -
MOADSUx: MoaD sulfuration (nadh, assumed) | IscS with bound sulfur + MoaD Protein with bound AMP + NADH → AMP + IscS sulfur acceptor protein + MoaD Protein with thiocarboxylate + NAD+ | cytosol | - | iscS [b2530] and moaD [b0784] | -
MPTS: molybdopterin synthase | cyclic pyranopterin monophosphate + Cu2+ + 2 MoaD Protein with thiocarboxylate → 5 H+ + 2 MoaD Protein with carboxylate + molybdopterin | cytosol | - | moaD [b0784] and moaE [b0785] | -
MPTSS: molybdopterin synthase sulfurylase | ATP + H+ + MoaD Protein with carboxylate → MoaD Protein with bound AMP + Diphosphate | cytosol | - | moeB [b0826] | -
MPTAT: molybdopterin adenylyltransferase | ATP + H+ + molybdopterin → adenylated molybdopterin + Diphosphate | cytosol | 2.7.7.75 | mog [b0009] | -
BMOCOS: bis-molybdenum cofactor synthase | molybdenum cofactor + adenylated molybdopterin → AMP + bis-molybdenum cofactor + Cu2+ | cytosol | - | moeA [b0827] | -
BMOGDS1: bis-molybdopterin guanine dinucleotide synthase (single GDP) | bis-molybdenum cofactor + GTP + H+ → bis-molybdopterin mono-guanine dinucleotide + Diphosphate | cytosol | - | mobA [b3857] or (mobA [b3857] and mobB [b3856]) | -
BMOGDS2: bis-molybdopterin guanine dinucleotide synthase | bis-molybdopterin mono-guanine dinucleotide + GTP + H+ → bis-molybdopterin guanine dinucleotide + Diphosphate | cytosol | - | mobA [b3857] or (mobA [b3857] and mobB [b3856]) | -
MOCOS: molybdenum cofactor synthase | 2 H+ + Molybdate + adenylated molybdopterin → AMP + Cu2+ + H2O + molybdenum cofactor | cytosol | - | moeA [b0827] | -
MOCDS: molybdopterin cytidine dinucleotide synthase | CTP + H+ + molybdenum cofactor → molybdopterin cytosine dinucleotide + Diphosphate | cytosol | - | mocA [b2877] | -
MOGDS: molybdopterin guanine dinucleotide synthase | GTP + H+ + molybdenum cofactor → molybdopterin guanine dinucleotide + Diphosphate | cytosol | - | mobA [b3857] or (mobA [b3857] and mobB [b3856]) | -
GLUCYS: gamma-glutamylcysteine synthetase | ATP + L-Cysteine + L-Glutamate → ADP + gamma-L-Glutamyl-L-cysteine + H+ + Phosphate | cytosol | 6.3.2.2 | gshA [b2688] | -
GTHS: glutathione synthetase | ATP + gamma-L-Glutamyl-L-cysteine + Glycine → ADP + Reduced glutathione + H+ + Phosphate | cytosol | 6.3.2.3 | gshB [b2947] | -
GLUTRS: Glutamyl-tRNA synthetase | ATP + L-Glutamate + tRNA (Glu) → AMP + L-Glutamyl-tRNA(Glu) + Diphosphate | cytosol | 6.1.1, 6.1.1.17, 6.1.1.24 | gltX [b2400] | -
GLUTRR: glutamyl-tRNA reductase | L-Glutamyl-tRNA(Glu) + H+ + NADPH → L-Glutamate 1-semialdehyde + NADP+ + tRNA (Glu) | cytosol | 1.2.1.70 | hemA [b1210] | -
G1SAT: glutamate-1-semialdehyde aminotransferase | L-Glutamate 1-semialdehyde → 5-Amino-4-oxopentanoate | cytosol | 5.4.3.8 | hemL [b0154] | -
PPBNGS: porphobilinogen synthase | 2 5-Amino-4-oxopentanoate → H+ + 2 H2O + Porphobilinogen | cytosol | 4.2.1.24 | hemB [b0369] | -
HMBS: hydroxymethylbilane synthase | H2O + 4 Porphobilinogen → Hydroxymethylbilane + 4 Ammonium | cytosol | 2.5.1.61, 4.3.1.8 | hemC [b3805] | -
UPP3S: uroporphyrinogen-III synthase | Hydroxymethylbilane → H2O + Uroporphyrinogen III | cytosol | 4.2.1.75 | hemD [b3804] | -
UPP3MT: uroporphyrinogen methyltransferase | 2 S-Adenosyl-L-methionine + Uroporphyrinogen III → 2 S-Adenosyl-L-homocysteine + dihydrosirohydrochlorin + H+ | cytosol | 2.1.1.107 | hemX [b3803] or cysG [b3368] | -
SHCHD2: sirohydrochlorin dehydrogenase (NAD) | dihydrosirohydrochlorin + NAD+ → H+ + NADH + sirohydrochlorin | cytosol | 1.3.1.76 | cysG [b3368] | -
UPPDC1: uroporphyrinogen decarboxylase (uroporphyrinogen III) | 4 H+ + Uroporphyrinogen III → 4 CO2 + Coproporphyrinogen III | cytosol | 4.1.1.37 | hemE [b3997] | -
CPPPGO: coproporphyrinogen oxidase (O2 required) | Coproporphyrinogen III + 2 H+ + O2 → 2 CO2 + 2 H2O + Protoporphyrinogen IX | cytosol | 1.3.3.3 | hemF [b2436] | -
PPPGO: protoporphyrinogen oxidase (aerobic) | 1.5 O2 + Protoporphyrinogen IX → 3 H2O + Protoporphyrin | cytosol | 1.3.3.4 | hemG [b3850] | -
PPPGO3: protoporphyrinogen oxidase (anaerobic) | 3 Fumarate + Protoporphyrinogen IX → Protoporphyrin + 3 Succinate | cytosol | 1.3.3.4 | hemG [b3850] | -
CPPPGO2: Oxygen Independent coproporphyrinogen-III oxidase | 2 S-Adenosyl-L-methionine + Coproporphyrinogen III → 2 CO2 + 2 5'-Deoxyadenosine + 2 L-Methionine + Protoporphyrinogen IX | cytosol | 1.3.98.3, 1.3.99.22 | hemN [b3867] | -
OHPBAT: O-Phospho-4-hydroxy-L-threonine:2-oxoglutarate aminotransferase | L-Glutamate + 2-Oxo-3-hydroxy-4-phosphobutanoate → 2-Oxoglutarate + O-Phospho-4-hydroxy-L-threonine | cytosol | 2.6.1.52 | serC [b0907] | -
SEPHCHCS: 2-succinyl-5-enolpyruvyl-6-hydroxy-3-cyclohexene-1-carboxylate synthase | 2-Oxoglutarate + H+ + Isochorismate → 2-succinyl-5-enolpyruvyl-6-hydroxy-3-cyclohexene-1-carboxylate + CO2 | cytosol | 2.2.1.9 | menD [b2264] | -
SHCHCS3: 2-succinyl-6-hydroxy-2,4-cyclohexadiene 1-carboxylate synthase | 2-succinyl-5-enolpyruvyl-6-hydroxy-3-cyclohexene-1-carboxylate → 2-Succinyl-6-hydroxy-2,4-cyclohexadiene-1-carboxylate + Pyruvate | cytosol | 4.2.99.20 | menH [b2263] | -
SUCBZS: O-succinylbenzoate-CoA synthase | 2-Succinyl-6-hydroxy-2,4-cyclohexadiene-1-carboxylate → H2O + o-Succinylbenzoate | cytosol | 4.2.1.113 | menC [b2261] | -
SUCBZL: o-succinylbenzoate-CoA ligase | ATP + CoA + o-Succinylbenzoate → AMP + Diphosphate + O-Succinylbenzoyl-CoA | cytosol | 6.2.1.26 | menE [b2260] | -
DHNCOAS: 1,4-dihydroxy-2-napthoyl-CoA synthase | H+ + O-Succinylbenzoyl-CoA → 1,4-dihydroxy-2-napthoyl-CoA + H2O | cytosol | - | menB [b2262] | -
DHNCOAT: 1,4-dihydroxy-2-napthoyl-CoA thioesterase | 1,4-dihydroxy-2-napthoyl-CoA + H2O → CoA + 1,4-Dihydroxy-2-naphthoate + H+ | cytosol | - | ybgC [b0736] | -
AMPMS2: 4-amino-2-methyl-5-phosphomethylpyrimidine synthetase | 5-amino-1-(5-phospho-D-ribosyl)imidazole + H2O + NAD+ → 4-Amino-2-methyl-5-phosphomethylpyrimidine + 2 Formate + 3 H+ + NADH | cytosol | - | thiC [b3994] | -
PMPK: phosphomethylpyrimidine kinase | 4-Amino-2-methyl-5-phosphomethylpyrimidine + ATP → 2-Methyl-4-amino-5-hydroxymethylpyrimidine diphosphate + ADP | cytosol | 2.7.4.7 | thiD [b2103] | -
2MAHMP: 2-Methyl-4-amino-5-hydroxymethylpyrimidine diphosphatase | 2-Methyl-4-amino-5-hydroxymethylpyrimidine diphosphate + H2O → 4-Amino-2-methyl-5-phosphomethylpyrimidine + H+ + Phosphate | cytosol | - | cof [b0446] or nudJ [b1134] | -
ASP1DC: aspartate 1-decarboxylase | L-Aspartate + H+ → beta-Alanine + CO2 | cytosol | 4.1.1.11, 4.1.1.15 | panD [b0131] | -
PANTS: pantothenate synthase | beta-Alanine + ATP + (R)-Pantoate → AMP + H+ + (R)-Pantothenate + Diphosphate | cytosol | 6.3.2.1 | panC [b0133] | -
PNTK: pantothenate kinase | ATP + (R)-Pantothenate → D-4'-Phosphopantothenate + ADP + H+ | cytosol | 2.7.1.33 | coaA [b3974] | -
PPNCL2: phosphopantothenate-cysteine ligase | D-4'-Phosphopantothenate + CTP + L-Cysteine → N-((R)-4-Phosphopantothenoyl)-L-cysteine + CMP + H+ + Diphosphate | cytosol | 6.3.2.5 | dfp [b3639] | -
PPCDC: phosphopantothenoylcysteine decarboxylase | N-((R)-4-Phosphopantothenoyl)-L-cysteine + H+ → CO2 + Pantetheine 4'-phosphate | cytosol | 4.1.1.36 | dfp [b3639] | -
PTPATi: pantetheine-phosphate adenylyltransferase | ATP + H+ + Pantetheine 4'-phosphate → Dephospho-CoA + Diphosphate | cytosol | 2.7.7.3 | coaD [b3634] | -
DPCOAK: dephospho-CoA kinase | ATP + Dephospho-CoA → ADP + CoA + H+ | cytosol | 2.7.1.24 | coaE [b0103] | -
ASPO3: L-aspartate oxidase | L-Aspartate + Ubiquinone-8 → H+ + Iminoaspartate + Ubiquinol-8 | cytosol | - | nadB [b2574] | -
QULNS: quinolinate synthase | Dihydroxyacetone phosphate + Iminoaspartate → 2 H2O + Phosphate + Quinolinate | cytosol | 2.5.1.72 | nadA [b0750] | -
NNDPR: nicotinate-nucleotide diphosphorylase (carboxylating) | 2 H+ + 5-Phospho-alpha-D-ribose 1-diphosphate + Quinolinate → CO2 + Nicotinate D-ribonucleotide + Diphosphate | cytosol | 2.4.2.19 | nadC [b0109] | -
ASPO4: L-aspartate oxidase | L-Aspartate + Menaquinone 8 → H+ + Iminoaspartate + Menaquinol 8 | cytosol | - | nadB [b2574] | -
ASPO5: L-aspartate oxidase | L-Aspartate + Fumarate → H+ + Iminoaspartate + Succinate | cytosol | 1.5.99 | nadB [b2574] | -
ASPO6: L-aspartate oxidase | L-Aspartate + O2 → H+ + Hydrogen peroxide + Iminoaspartate | cytosol | 1.4.3.16 | nadB [b2574] | -
CBLAT: cob(I)alamin adenosyltransferase | ATP + Cob(I)alamin + H+ → Adenosylcobalamin + Inorganic triphosphate | cytosol | 2.5.1.17 | btuR [b1270] | -
CHRPL: Chorismate pyruvate lyase | chorismate → 4-Hydroxybenzoate + Pyruvate | cytosol | 4.1.3.40 | ubiC [b4039] | -
CPMPS: cyclic pyranopterin monophosphate synthase | GTP + H2O → cyclic pyranopterin monophosphate + Diphosphate | cytosol | 4.1.99.18 | moaA [b0781] and moaC [b0783] | -
DB4PS: 3,4-Dihydroxy-2-butanone-4-phosphate synthase | D-Ribulose 5-phosphate → 3,4-dihydroxy-2-butanone 4-phosphate + Formate + H+ | cytosol | 4.1.99.12 | ribB [b3041] | -
RBFSa: riboflavin synthase | 4-(1-D-Ribitylamino)-5-aminouracil + 3,4-dihydroxy-2-butanone 4-phosphate → 6,7-Dimethyl-8-(1-D-ribityl)lumazine + 2 H2O + Phosphate | cytosol | 2.5.1.78, 2.5.1.9 | ribC [b1662] | -
RBFSb: riboflavin synthase | 2 6,7-Dimethyl-8-(1-D-ribityl)lumazine → 4-(1-D-Ribitylamino)-5-aminouracil + Riboflavin | cytosol | 2.5.1.9 | ribE [b0415] | -
FLVR: flavin reductase | H+ + NADPH + Riboflavin → NADP+ + Reduced riboflavin | cytosol | 1.5.1.30, 1.5.1.41 | fre [b3844] or (cysI [b2763] and cysJ [b2764]) | -
FLVRx: flavin reductase (NAD) | H+ + NADH + Riboflavin → NAD+ + Reduced riboflavin | cytosol | 1.5.1.36, 1.5.1.41 | fre [b3844] | -
RBFK: riboflavin kinase | ATP + Riboflavin → ADP + FMN + H+ | cytosol | 2.7.1.26 | ribF [b0025] | -
FMNAT: FMN adenylyltransferase | ATP + FMN + H+ → FAD + Diphosphate | cytosol | 2.7.7.2 | ribF [b0025] | -
FMNRx: FMN reductase | FMN + H+ + NADH → Reduced FMN + NAD+ | cytosol | 1.5.1.-, 1.5.1.36, 1.5.1.39 | ssuE [b0937] or fre [b3844] | -
FMNRx2: FMN reductase | FMN + H+ + NADPH → Reduced FMN + NADP+ | cytosol | 1.5.1.-, 1.5.1.38, 1.5.1.39 | fre [b3844] or ssuE [b0937] or (cysI [b2763] and cysJ [b2764]) | -
DHBSH: 2,3-dihydroxybenzoylserine hydrolase | 2,3-dihydroxybenzoylserine + H2O → 2,3-Dihydroxybenzoate + L-Serine | cytosol | - | - | -
DHBS: 2,3-dihydroxybenzoate adenylate synthase | 2,3-Dihydroxybenzoate + ATP + H+ → (2,3-Dihydroxybenzoyl)adenylate + Diphosphate | cytosol | 2.7.7.58 | entE [b0594] | -
ENTCS: enterochelin synthase | 3 (2,3-Dihydroxybenzoyl)adenylate + 3 L-seryl-AMP → 6 AMP + Enterochelin + 9 H+ | cytosol | - | entD [b0583] | -
SERASr: (L-seryl)adenylate synthase | ATP + H+ + L-Serine → Diphosphate + L-seryl-AMP | cytosol | - | entF [b0586] | -
E4PD: Erythrose 4-phosphate dehydrogenase | D-Erythrose 4-phosphate + H2O + NAD+ → 4-Phospho-D-erythronate + 2 H+ + NADH | cytosol | 1.2.1.72 | epd [b2927] or gapA [b1779] | -
PERD: Erythronate 4-phosphate (4per) dehydrogenase | 4-Phospho-D-erythronate + NAD+ → H+ + NADH + 2-Oxo-3-hydroxy-4-phosphobutanoate | cytosol | 1.1.1.290 | pdxB [b2320] | -
FADRx: FAD reductase | FAD + H+ + NADH → FADH2 + NAD+ | cytosol | 1.5.1.36, 1.5.1.37, 1.5.1.45 | fre [b3844] | -
FADRx2: FAD reductase | FAD + H+ + NADPH → FADH2 + NADP+ | cytosol | 1.5.1.30, 1.5.1.45 | cysI [b2763] and cysJ [b2764] | -
GDPDPK: GDP diphosphokinase | ATP + GDP → AMP + H+ + Guanosine 3',5'-bis(diphosphate) | cytosol | 2.7.6.5 | relA [b2784] or spoT [b3650] | -
PPGPPDP: guanosine-3',5'-bis(diphosphate) 3'-diphosphatase | H2O + Guanosine 3',5'-bis(diphosphate) → GDP + Diphosphate | cytosol | 3.1.7.2 | spoT [b3650] | -
GTHOr: glutathione oxidoreductase | Oxidized glutathione + H+ + NADPH → 2 Reduced glutathione + NADP+ | cytosol | 1.8.1.7 | gor [b3500] | -
GTHRDHpp: glutathione hydralase (periplasmic) | Reduced glutathione + H2O → Cys-Gly + L-Glutamate | periplasm | 3.4.19, 3.4.19.13 | ggt [b3447] | -
GTPCI: GTP cyclohydrolase I | GTP + H2O → 2-Amino-4-hydroxy-6-(erythro-1,2,3-trihydroxypropyl)dihydropteridine triphosphate + Formate + H+ | cytosol | 3.5.4.16 | folE [b2153] | -
DNTPPA: Dihydroneopterin triphosphate pyrophosphatase | 2-Amino-4-hydroxy-6-(erythro-1,2,3-trihydroxypropyl)dihydropteridine triphosphate + H2O → Dihydroneopterin monophosphate + H+ + Diphosphate | cytosol | 3.6.1.67 | mutT [b0099] or nudB [b1865] | -
DNMPPA: Dihydroneopterin monophosphate dephosphorylase | Dihydroneopterin monophosphate + H2O → Dihydroneopterin + Phosphate | cytosol | 3.6.1, 3.6.1.- | - | -
DHNPA2r: dihydroneopterin aldolase reversible | Dihydroneopterin → 6-hydroxymethyl dihydropterin + Glycolaldehyde | cytosol | 4.1.2.25 | folB [b3058] | -
HPPK2: 6-hydroxymethyl-dihydropterin pyrophosphokinase | 6-hydroxymethyl dihydropterin + ATP → 6-hydroxymethyl-dihydropterin pyrophosphate + AMP + H+ | cytosol | 2.7.6.3 | folK [b0142] | -
GTPCII2: GTP cyclohydrolase II (25drapp) | GTP + 3 H2O → 2,5-Diamino-6-(ribosylamino)-4-(3H)-pyrimidinone 5'-phosphate + Formate + 2 H+ + Diphosphate | cytosol | 3.5.4.25 | ribA [b1277] | -
DHPPDA2: diaminohydroxyphosphoribosylaminopryrimidine deaminase (25drapp) | 2,5-Diamino-6-(ribosylamino)-4-(3H)-pyrimidinone 5'-phosphate + H+ + H2O → 5-Amino-6-(5'-phosphoribosylamino)uracil + Ammonium | cytosol | 3.5.4.26 | ribD [b0414] | -
APRAUR: 5-amino-6-(5-phosphoribosylamino)uracil reductase | 5-Amino-6-(5'-phosphoribosylamino)uracil + H+ + NADPH → 5-Amino-6-(5'-phosphoribitylamino)uracil + NADP+ | cytosol | 1.1.1.193 | ribD [b0414] | -
PMDPHT: pyrimidine phosphatase | 5-Amino-6-(5'-phosphoribitylamino)uracil + H2O → 4-(1-D-Ribitylamino)-5-aminouracil + Phosphate | cytosol | 3.1.3.-, 3.1.3.104 | - | -
GTPDPK: GTP diphosphokinase | ATP + GTP → AMP + Guanosine 3'-diphosphate 5'-triphosphate + H+ | cytosol | 2.7.6.5 | relA [b2784] | -
GDPTPDP: guanosine 3'-diphosphate 5'-triphosphate 3'-diphosphatase | Guanosine 3'-diphosphate 5'-triphosphate + H2O → GTP + Diphosphate | cytosol | 3.1.7.2 | spoT [b3650] | -
GTPDPDP: guanosine-5'-triphosphate,3'-diphosphate diphosphatase | Guanosine 3'-diphosphate 5'-triphosphate + H2O → H+ + Phosphate + Guanosine 3',5'-bis(diphosphate) | cytosol | 3.6.1.11, 3.6.1.40 | gpp [b3779] | -
ICHORS: isochorismate synthase | chorismate ⇌ Isochorismate | cytosol | 5.4.4.2 | menF [b2265] | -
ICHORT: isochorismatase | H2O + Isochorismate → 2,3-Dihydro-2,3-dihydroxybenzoate + Pyruvate | cytosol | 3.3.2.1 | entB [b0595] | -
DHBD: 2,3-dihydro-2,3-dihydroxybenzoate dehydrogenase | 2,3-Dihydro-2,3-dihydroxybenzoate + NAD+ → 2,3-Dihydroxybenzoate + H+ + NADH | cytosol | 1.3.1.28 | entA [b0596] | -
ICHORSi: Isochorismate Synthase | chorismate → Isochorismate | cytosol | - | entC [b0593] | -
LIPOCT: Lipoyl(octanoyl) transferase | H+ + Octanoyl-ACP (n-C8:0ACP) → acyl carrier protein + octanoate (protein bound) | cytosol | - | lipB [b0630] | -
MALCOAMT: Malonyl-CoA methyltransferase | S-Adenosyl-L-methionine + Malonyl-CoA → S-Adenosyl-L-homocysteine + malonyl-CoA methyl ester | cytosol | - | bioC [b0777] | -
OGMEACPS: 3-Oxo-glutaryl-[ACP] methyl ester synthase | H+ + Malonyl-[acyl-carrier protein] + malonyl-CoA methyl ester → CO2 + CoA + 3-Oxo-glutaryl-[acyl-carrier protein] methyl ester | cytosol | - | fabH [b1091] | -
OGMEACPR: 3-Oxo-glutaryl-[ACP] methyl ester reductase | H+ + NADPH + 3-Oxo-glutaryl-[acyl-carrier protein] methyl ester → 3-Hydroxyglutaryl-[acyl-carrier protein] methyl ester + NADP+ | cytosol | - | fabG [b1093] | -
OGMEACPD: 3-Oxo-glutaryl-[ACP] methyl ester dehydratase | 3-Hydroxyglutaryl-[acyl-carrier protein] methyl ester → Enoylglutaryl-[acyl-carrier protein] methyl ester + H2O | cytosol | 4.2.1.59 | fabZ [b0180] | -
EGMEACPR: Enoylglutaryl-[ACP] methyl ester reductase | Enoylglutaryl-[acyl-carrier protein] methyl ester + H+ + NADPH → Glutaryl-[acyl-carrier protein] methyl ester + NADP+ | cytosol | 1.3.1.10 | fabI [b1288] | -
OPMEACPS: 3-Oxo-pimeloyl-[ACP] methyl ester synthase | Glutaryl-[acyl-carrier protein] methyl ester + H+ + Malonyl-[acyl-carrier protein] → acyl carrier protein + CO2 + 3-Oxo-pimeloyl-[acyl-carrier protein] methyl ester | cytosol | - | fabB [b2323] | -
OPMEACPR: 3-Oxo-pimeloyl-[ACP] methyl ester reductase | H+ + NADPH + 3-Oxo-pimeloyl-[acyl-carrier protein] methyl ester → 3-Hydroxypimeloyl-[acyl-carrier protein] methyl ester + NADP+ | cytosol | - | fabG [b1093] | -
OPMEACPD: 3-Oxo-pimeloyl-[ACP] methyl ester dehydratase | 3-Hydroxypimeloyl-[acyl-carrier protein] methyl ester → Enoylpimeloyl-[acyl-carrier protein] methyl ester + H2O | cytosol | 4.2.1.59 | fabZ [b0180] | -
EPMEACPR: Enoylpimeloyl-[ACP] methyl ester reductase | Enoylpimeloyl-[acyl-carrier protein] methyl ester + H+ + NADPH → NADP+ + Pimeloyl-[acyl-carrier protein] methyl ester | cytosol | 1.3.1.10 | fabI [b1288] | -
PMEACPE: Pimeloyl-[ACP] methyl ester esterase | H2O + Pimeloyl-[acyl-carrier protein] methyl ester → Methanol + Pimeloyl-[acyl-carrier protein] | cytosol | 3.1.1.85 | bioH [b3412] | -
MOHMT: 3-methyl-2-oxobutanoate hydroxymethyltransferase | 3-Methyl-2-oxobutanoate + H2O + 5,10-Methylenetetrahydrofolate → 2-Dehydropantoate + 5,6,7,8-Tetrahydrofolate | cytosol | 2.1.2.11 | panB [b0134] | -
DPR: 2-dehydropantoate 2-reductase | 2-Dehydropantoate + H+ + NADPH → NADP+ + (R)-Pantoate | cytosol | 1.1.1.169 | panE [b0425] or ilvC [b3774] | -
NADDP: NAD diphosphatase | H2O + NAD+ → AMP + 2 H+ + NMN | cytosol | 3.6.1.22, 3.6.1.9 | nudC [b3996] or ligA [b2411] | -
NMNAT: nicotinamide-nucleotide adenylyltransferase | ATP + H+ + NMN → NAD+ + Diphosphate | cytosol | 2.7.7.1, 2.7.7.18 | nadR [b4390] or nadD [b0639] | -
NMNDA: nicotinamide-nucleotide amidase | H2O + NMN → Ammonium + Nicotinate D-ribonucleotide | cytosol | 3.5.1.42 | - | -
NMNN: NMN nucleosidase | H2O + NMN → H+ + Nicotinamide + alpha-D-Ribose 5-phosphate | cytosol | 3.2.2.14 | - | -
NNAM: nicotinamidase | H2O + Nicotinamide → Nicotinate + Ammonium | cytosol | 3.5.1.19 | pncA [b1768] | -
NAMNPP: nicotinic acid mononucleotide pyrophosphorylase | ATP + H2O + Nicotinate + 5-Phospho-alpha-D-ribose 1-diphosphate → ADP + Nicotinate D-ribonucleotide + Phosphate + Diphosphate | cytosol | 6.3.4.21 | pncB [b0931] | -
NADK: NAD kinase | ATP + NAD+ → ADP + H+ + NADP+ | cytosol | 2.7.1.23 | nadK [b2615] | -
NADN: NAD nucleosidase | H2O + NAD+ → ADPribose + H+ + Nicotinamide | cytosol | 3.2.2.5, 3.2.2.6, 3.5.1.- | - | -
NADPPPS: NADP phosphatase | H2O + NADP+ → NAD+ + Phosphate | cytosol | 3.1.3.-, 3.1.3.1, 3.1.3.2 | - | -
NADS1: NAD synthase (nh3) | ATP + Deamino-NAD+ + Ammonium → AMP + H+ + NAD+ + Diphosphate | cytosol | 6.3.1.5, 6.3.5.1 | nadE [b1740] | -
OCTNLL: Octanoate non-lipoylated apo domain ligase | ATP + H+ + octanoate (n-C8:0) → AMP + octanoate (protein bound) + Diphosphate | cytosol | - | lplA [b4386] | -
TYRL: tyrosine lyase | S-Adenosyl-L-methionine + NADPH + L-Tyrosine → p-Cresol + 5'-Deoxyadenosine + dehydroglycine + H+ + L-Methionine + NADP+ | cytosol | 4.1.99.19 | thiG [b3991] | -